Glycine and Serine Metabolism in an organism or community that the file does not name
Subsystem of Skeletal Muscle ['T1(81375)'] (ACabbia/tissueModels-distance), a genome-scale metabolic model of an organism or community that the file does not name. It holds 5 reactions and 4 genes.
The model file names no subsystems; reactions are grouped by the subsystem or pathway that their identifiers have in BiGG, VMH, KEGG or MetaCyc, so a group may be only a fragment of its pathway.

1. glycerate kinase (GLYCK2), EC 2.7.1.165, 2.7.1.31
   ATP(4-) + D-glycerate => 2-phosphonato-D-glycerate(3-) + ADP(3-) + proton  (cytoplasm)

2. phosphoglycerate dehydrogenase (PGCD), EC 1.1.1.95
   3-phosphonato-D-glycerate(3-) + NAD(1-) => 3-phosphonatooxypyruvate(3-) + proton + NADH(2-)  (cytoplasm)
   Genes: HGNC:8923

3. phosphoserine transaminase (PSERT), EC 2.6.1.52
   3-phosphonatooxypyruvate(3-) + L-glutamate(1-) => 2-oxoglutarate(2-) + O-phospho-L-serine  (cytoplasm)
   Genes: HGNC:19129

4. phosphoserine phosphatase (L-serine) (PSP_L), EC 3.1.3.3
   water + O-phospho-L-serine => hydrogenphosphate + L-serine  (cytoplasm)
   Genes: HGNC:9577

5. glycine hydroxymethyltransferase, reversible (GHMT2r), EC 2.1.2.1
   L-serine + (6S)-5,6,7,8-tetrahydrofolate(2-) <=> glycine + water + (6R)-5,10-methylenetetrahydrofolate(2-)  (cytoplasm)
   Genes: HGNC:10850

Genes: HGNC:10850, HGNC:8923, HGNC:19129, HGNC:9577